One subsystem of Path2Models BMID000000142617, a genome-scale metabolic model of Roseburia intestinalis M50/1: 3 reactions and 3 genes.
The model assigns no subsystems; reactions are grouped by the KEGG pathway of their KEGG reaction, so a group may be only a fragment of its pathway. Arrows are two-way because the pipeline did not curate directions.

1. S-adenosylmethioninamine:spermidine 3-aminopropyltransferase, EC 2.5.1.16, 2.5.1.22
   H(+) + 5'-S-methyl-5'-thioadenosine + spermine(4+) <-> spermidine(3+) + S-adenosylmethioninaminium  (intracellular)
   Genes: ROI_13430

2. (R)-Pantoate:beta-alanine ligase (AMP-forming), EC 6.3.2.1
   H(+) + diphosphate(3-) + AMP + (R)-pantothenate <-> beta-alanine zwitterion + ATP + (R)-pantoate  (intracellular)
   Genes: ROI_32330

3. L-aspartate 1-carboxy-lyase (beta-alanine-forming), EC 4.1.1.11, 4.1.1.15
   H(+) + L-aspartate(1-) <-> CO(2) + beta-alanine zwitterion  (intracellular)
   Genes: ROI_32320

Subsystem: beta-Alanine metabolism